# De Novo Triacylglycerol Biosynthesis TG(18:0/20:0/24:1(15Z)) (SMP0089980, PW091000)

Organism: Rattus norvegicus
Category: Metabolic

## Summary
A triglyceride (TG, triacylglycerol, TAG, or triacylglyceride) is an ester derived from glycerol and three fatty acids. Triglycerides are the main constituents of body fat in humans and other animals, as well as vegetable fat. They are also present in the blood to enable the bidirectional transference of adipose fat and blood glucose from the liver, and are a major component of human skin oils (Wikipedia). De novo biosynthesis of triglycerides is also known as the phosphatidic acid pathway, and it is mainly associated with the liver and adipose tissue. All membrane-localized enzymes are coloured dark green in the image. First, dihydroxyacetone phosphate (or glycerone phosphate) from glycolysis is used by the cytosolic enzyme glycerol-3-phosphate dehydrogenase [NAD(+)] to synthesize sn-glycerol 3-phosphate. Second, the mitochondrial outer membrane enzyme glycerol-3-phosphate acyltransferase esterifies an acyl-group to the sn-1 position of sn-glycerol 3-phosphate to form 1-acyl-sn-glycerol 3-phosphate (lysophosphatidic acid or LPA). The next three steps are localized to the endoplasmic reticulum membrane. The enzyme 1-acyl-sn-glycerol-3-phosphate acyltransferase converts LPA into phosphatidic acid (1,2-diacyl-sn-glycerol 3-phosphate) by esterifying an acyl-group to the sn-2 position of the glycerol backbone. Next, magnesium-dependent phosphatidate phosphatase catalyzes the conversion of phosphatidic acid into diacylglycerol. Last, the enzyme diacylglycerol O-acyltransferase synthesizes triacylglycerol from diacylglycerol and a fatty acyl-CoA.

## Steps
1. NADH + Dihydroxyacetone phosphate + Hydrogen Ion => NAD + Glycerol 3-phosphate; catalyst: Glycerol-3-phosphate dehydrogenase [NAD(+)], cytoplasmic (Gpd1l)
2. Stearoyl-CoA + Glycerol 3-phosphate => Coenzyme A + LPA(18:0/0:0); catalyst: Glycerol-3-phosphate acyltransferase 2, mitochondrial (Gpat2)
3. Transport: LPA(18:0/0:0) [Mitochondrial Outer Membrane] => LPA(18:0/0:0) [Endoplasmic Reticulum Membrane]
4. Eicosanoyl-CoA + LPA(18:0/0:0) => Coenzyme A + PA(18:0/20:0); catalyst: 1-acylglycerol-3-phosphate O-acyltransferase 1
5. PA(18:0/20:0) + Water => DG(18:0/20:0/0:0) + Phosphate; catalyst: Lipin 2
6. Nervonoyl-CoA + DG(18:0/20:0/0:0) => Coenzyme A + TG(18:0/20:0/24:1(15Z)); catalyst: Diacylglycerol O-acyltransferase (Dgat1)

## Linked pathways
Glycolysis via Dihydroxyacetone phosphate

## Proteins
Glycerol-3-phosphate dehydrogenase [NAD(+)] (Gpd1l, D3ZAP9); Glycerol-3-phosphate acyltransferase 2, mitochondrial (Gpat2, D3ZI76); 1-acylglycerol-3-phosphate O-acyltransferase 1; Lipin 2; Diacylglycerol O-acyltransferase 1 (Dgat1, Q9ERM3)

## Metabolites
Coenzyme A; DG(18:0/20:0/0:0); Dihydroxyacetone phosphate; Eicosanoyl-CoA; Glycerol 3-phosphate; Hydrogen Ion; LPA(18:0/0:0); NAD; NADH; Nervonoyl-CoA; PA(18:0/20:0); Phosphate; Stearoyl-CoA; TG(18:0/20:0/24:1(15Z)); Water